One subsystem of EMBL GEMs Rhodococcus fascians D188, a genome-scale metabolic model of Rhodococcus fascians D188: 7 reactions and 11 genes.
The model file names no subsystems; reactions are grouped by the subsystem or pathway that their identifiers have in BiGG, VMH, KEGG or MetaCyc, so a group may be only a fragment of its pathway.

reaction | equation | compartment | EC | gene rule | PMID
L-alanine transaminase | 2-Oxoglutarate + L-Alanine <-> L-Glutamate + Pyruvate | cytosol | 2.6.1.2 | WP_032381366.1 or WP_032382392.1 | -
Aspartate transaminase | 2-Oxoglutarate + L-Aspartate <-> L-Glutamate + Oxaloacetate | cytosol | 2.6.1.1 | yczR or WP_027495635.1 or WP_032381366.1 or WP_032381612.1 or WP_032382391.1 or WP_032382747.1 | -
L-asparaginase | L-Asparagine + H2O -> L-Aspartate + Ammonium | periplasm | 3.5.1.38 | - | -
L-asparaginase | L-Asparagine + H2O -> L-Aspartate + Ammonium | cytosol | 3.5.1.38 | WP_052054753.1 | -
Asparagine synthase (glutamine-hydrolysing) | L-Aspartate + ATP + L-Glutamine + H2O -> AMP + L-Asparagine + L-Glutamate + H+ + Diphosphate | cytosol | 6.3.5.4 | asnB | -
L-aspartate oxidase | L-Aspartate + H2O + O2 -> Hydrogen peroxide + Ammonium + Oxaloacetate | cytosol | 1.4.3.2 | WP_032382836.1 | -
L-aspartase | L-Aspartate -> Fumarate + Ammonium | cytosol | 4.3.1.1 | WP_027498436.1 | -

Genes: WP_032381366.1, WP_032382392.1, WP_052054753.1, asnB, WP_032382836.1, WP_027498436.1, yczR, WP_027495635.1, WP_032381612.1, WP_032382391.1, WP_032382747.1

Subsystem: Alanine and Aspartate Metabolism